EMBL GEMs Mycobacterium avium subsp avium Env 77: Threonine and Lysine Metabolism
Organism: Mycobacterium avium subsp avium Env 77
11 reactions and 13 genes.
The model file names no subsystems; reactions are grouped by the subsystem or pathway that their identifiers have in BiGG, VMH, KEGG or MetaCyc, so a group may be only a fragment of its pathway.

- L-Aspartate 4-semialdehyde + Nicotinamide adenine dinucleotide phosphate + Phosphate <-> 4-Phospho-L-aspartate + H+ + Nicotinamide adenine dinucleotide phosphate - reduced in the cytosol. Aspartate-semialdehyde dehydrogenase (EC 1.2.1.11), encoded by WP_019736923.1.
- L-Aspartate + ATP <-> 4-Phospho-L-aspartate + ADP in the cytosol. Aspartate kinase (EC 2.7.2.4), encoded by WP_019736922.1.
- L-Aspartate 4-semialdehyde + Pyruvate -> 2,3-Dihydrodipicolinate + H+ + 2 H2O in the cytosol. Dihydrodipicolinate synthase, encoded by WP_019736771.1 or WP_019738594.1.
- 2,3-Dihydrodipicolinate + H+ + Nicotinamide adenine dinucleotide phosphate - reduced -> Nicotinamide adenine dinucleotide phosphate + 2,3,4,5-Tetrahydrodipicolinate in the cytosol. Dihydrodipicolinate reductase (NADPH) (EC 1.3.1.26), encoded by WP_019737566.1 or WP_019738725.1.
- H2O + Succinyl-CoA + 2,3,4,5-Tetrahydrodipicolinate -> Coenzyme A + N-Succinyl-2-L-amino-6-oxoheptanedioate in the cytosol. Tetrahydrodipicolinate succinylase (EC 2.3.1.117), encoded by WP_029249006.1.
- 2-Oxoglutarate + N-Succinyl-LL-2,6-diaminoheptanedioate <-> L-Glutamate + N-Succinyl-2-L-amino-6-oxoheptanedioate in the cytosol. Succinyldiaminopimelate transaminase (EC 2.6.1.17), encoded by WP_019737306.1.
- ATP + L-Homoserine -> ADP + H+ + O-Phospho-L-homoserine in the cytosol. Homoserine kinase (EC 2.7.1.39), encoded by WP_019735426.1.
- H2O + O-Phospho-L-homoserine -> Phosphate + L-Threonine in the cytosol. Threonine synthase (EC 4.2.3.1), encoded by WP_019735427.1.
- H2O + N-Succinyl-LL-2,6-diaminoheptanedioate -> LL-2,6-Diaminoheptanedioate + Succinate in the cytosol. Succinyl-diaminopimelate desuccinylase (EC 3.5.1.18), encoded by WP_019734717.1.
- LL-2,6-Diaminoheptanedioate <-> Meso-2,6-Diaminoheptanedioate in the cytosol. Diaminopimelate epimerase (EC 5.1.1.7), encoded by WP_019738258.1.
- Meso-2,6-Diaminoheptanedioate + H+ -> CO2 + L-Lysine in the cytosol. Diaminopimelate decarboxylase (EC 4.1.1.20), encoded by WP_019738854.1.